One subsystem of AGORA2 Enterococcus faecalis 19116, a genome-scale metabolic model of Enterococcus faecalis 19116, version 2.01: 22 reactions and 15 genes.

1. 4-amino-4-deoxychorismate synthase, EC 2.6.1.85
   chorismate + L-glutamine -> 4-amino-4-deoxychorismate + L-glutamate  (cytosol)
   MetaNetX MNXR30623

2. 4-aminobenzoate synthase, EC 4.1.3.38
   4-amino-4-deoxychorismate -> 4-Aminobenzoate + proton + Pyruvate  (cytosol)
   MetaNetX MNXR467

3. dihydropteroate synthase, EC 2.5.1.15
   2-Amino-4-hydroxy-6-hydroxymethyl-7,8-dihydropteridine + 4-Aminobenzoate -> Dihydropteroate + Water  (cytosol)
   Genes: Q9K_RS12015
   MetaNetX MNXR1587

4. dihydrofolate synthase, EC 6.3.2.12
   ATP + Dihydropteroate + L-glutamate -> ADP + 7,8-Dihydrofolate + proton + hydrogenphosphate  (cytosol)
   Genes: 1151195.3.2491_11_19.peg
   MetaNetX MNXR32670

5. dihydrofolate reductase, EC 1.5.1.3
   7,8-Dihydrofolate + Nicotinamide adenine dinucleotide phosphate <-> Folate + Nicotinamide adenine dinucleotide phosphate - reduced  (cytosol)
   Genes: Q9K_RS17480
   MetaNetX MNXR2269

6. Dihydrofolate Reductase, EC 1.5.1.3
   7,8-Dihydrofolate + proton + Nicotinamide adenine dinucleotide phosphate - reduced <-> Nicotinamide adenine dinucleotide phosphate + 5,6,7,8-Tetrahydrofolate  (cytosol)
   Genes: 1151195.3.2110_12.peg or 1151195.3.968_12.peg
   Rhea 15012; KEGG R00939; MetaNetX MNXR97401

7. TetrahydrofolateL-glutamate gamma-ligase (ADP-forming), EC 6.3.2.17
   ATP + L-glutamate + 5,6,7,8-Tetrahydrofolate -> ADP + proton + hydrogenphosphate + Tetrahydrofolyl-[Glu](2)  (cytosol)
   Genes: 1151195.3.2491_11_19.peg
   MetaNetX MNXR82872

8. Formate-Tetrahydrofolate Ligase, EC 6.3.2.17
   ATP + Formate + 5,6,7,8-Tetrahydrofolate -> 10-Formyltetrahydrofolate + ADP + hydrogenphosphate  (cytosol)
   Genes: Q9K_RS03890
   MetaNetX MNXR2319

9. Folylpolyglutamate Synthetase (10Fthf), EC 6.3.2.17
   10-Formyltetrahydrofolate + ATP + 4 L-glutamate -> 10-formyltetrahydrofolate-[Glu](5) + ADP + 3 Water + proton + hydrogenphosphate  (cytosol)
   Genes: Q9K_RS13430 and Q9K_RS13430
   MetaNetX MNXR81305

10. Methenyltetrahydrofolate Cyclohydrolase, EC 3.5.4.9
   Water + 5,10-Methenyltetrahydrofolate <-> 10-Formyltetrahydrofolate + proton  (cytosol)
   Genes: Q9K_RS03890 or (Q9K_RS11525 and Q9K_RS11525)
   Rhea 23703; KEGG R01655; MetaNetX MNXR101748

11. dihydropteroate synthase, EC 2.5.1.15
   2-Amino-4-hydroxy-6-hydroxymethyl-7,8-dihydropteridine diphosphate + 4-Aminobenzoate -> Dihydropteroate + Diphosphate  (cytosol)
   Genes: 1151195.3.2209.peg
   MetaNetX MNXR69004

12. alkaline phosphatase (Dihydroneopterin), EC 3.1.3.1
   7,8-dihydroneopterin 3-triphosphate(4-) + 3 Water -> Dihydroneopterin + 2 proton + 3 hydrogenphosphate  (cytosol)
   Genes: Q9K_RS13310
   MetaNetX MNXR603

13. dihydroneopterin aldolase, EC 4.1.2.25
   Dihydroneopterin -> 2-Amino-4-hydroxy-6-hydroxymethyl-7,8-dihydropteridine + glycolaldehyde  (cytosol)
   Genes: 1151195.3.2205_7.peg
   MetaNetX MNXR1567

14. 2-amino-4-hydroxy-6-hydroxymethyldihydropteridine diphosphokinase, EC 2.7.6.3
   2-Amino-4-hydroxy-6-hydroxymethyl-7,8-dihydropteridine + ATP -> 2-Amino-4-hydroxy-6-hydroxymethyl-7,8-dihydropteridine diphosphate + AMP + proton  (cytosol)
   Genes: 1151195.3.2206.peg
   MetaNetX MNXR55638

15. Meso-diaminopimelate D-dehydrogenase, EC 1.4.1.16
   meso-2,6-Diaminoheptanedioate + Water + Nicotinamide adenine dinucleotide phosphate <-> proton + L-2-Amino-6-oxopimelate + Nicotinamide adenine dinucleotide phosphate - reduced + Ammonium  (cytosol)
   Genes: 1151195.3.2037.peg
   MetaNetX MNXR93769

16. 5-Formethyltetrahydrofolate Cyclo-Ligase, EC 6.3.3.2
   5-formyltetrahydrofolate(2-) + ATP -> ADP + 5,10-Methenyltetrahydrofolate + hydrogenphosphate  (cytosol)
   Genes: Q9K_RS08005
   Rhea 10491; KEGG R02301; MetaNetX MNXR99668

17. Methylenetetrahydrofolate Dehydrogenase (NADP), EC 1.5.1.5
   5,10-Methylenetetrahydrofolate + Nicotinamide adenine dinucleotide phosphate <-> 5,10-Methenyltetrahydrofolate + Nicotinamide adenine dinucleotide phosphate - reduced  (cytosol)
   Genes: Q9K_RS11525 and Q9K_RS11525
   Rhea 22815; KEGG R01220; MetaNetX MNXR101749

18. methylenetetrahydrofolate reductase NADPH2, EC 1.5.1.20
   5-Methyltetrahydrofolate + Nicotinamide adenine dinucleotide phosphate <-> 2 proton + 5,10-Methylenetetrahydrofolate + Nicotinamide adenine dinucleotide phosphate - reduced  (cytosol)
   MetaNetX MNXR3645

19. GTP 7, 8-8, 9-Dihydrolase, EC 3.5.4.16
   GTP + Water -> Formamidopyrimidine nucleoside triphosphate  (cytosol)
   Genes: Q9K_RS12005
   MetaNetX MNXR2834

20. Formamidopyrimidine Nucleoside Triphosphate 7, 8-8, 9-Dihydrolase, EC 3.5.4.16
   Formamidopyrimidine nucleoside triphosphate + Water -> 2,5-Diaminopyrimidine nucleoside triphosphate + Formate + proton  (cytosol)
   Genes: Q9K_RS12005
   MetaNetX MNXR85297

21. GTP 7, 8-8, 9-Dihydrolase, EC 3.5.4.16
   2,5-Diaminopyrimidine nucleoside triphosphate -> 2,5-Diamino-6-(5-triphosphoryl-3,4-trihydroxy-2-oxopentyl)- amino-4-oxopyrimidine  (cytosol)
   Genes: Q9K_RS12005
   MetaNetX MNXR74388

22. 2-Amino-4-Hydroxy-6- (Erythro-1, 2, 3-Trihydroxypropyl) Dihydropteridine Triphosphate 7, 8-8, 9-Dihydrolase, EC 3.5.4.16
   7,8-dihydroneopterin 3-triphosphate(4-) + Water -> 2,5-Diamino-6-(5-triphosphoryl-3,4-trihydroxy-2-oxopentyl)- amino-4-oxopyrimidine  (cytosol)
   Genes: Q9K_RS12005
   MetaNetX MNXR74304

Subsystem: Folate metabolism